Exchange and demand reactions in Acinetobacter baumannii AYE
Subsystem of iCN718 (mtefagh/sparseQFCA.jl), a genome-scale metabolic model of Acinetobacter baumannii AYE. It holds 1 reaction.

Boundary reactions, extracellular space, both ways: Succinate.